Cardiolipin Biosynthesis CL(14:0/18:2(9Z,11Z)/24:0/24:0) (SMP0299046)

Organism: Mus musculus
Category: Metabolite Pathway / Metabolic

Summary:
Cardiolipin (CL) is an important component of the inner mitochondrial membrane where it constitutes about 20% of the total lipid composition. It is essential for the optimal function of numerous enzymes that are involved in mitochondrial energy metabolism (Wikipedia). Cardiolipin biosynthesis occurs mainly in the mitochondria, but there also exists an alternative synthesis route for CDP-diacylglycerol that takes place in the endoplasmic reticulum. This second route may supplement this pathway. All membrane-localized enzymes are coloured dark green in the image. First, dihydroxyacetone phosphate (or glycerone phosphate) from glycolysis is used by the cytosolic enzyme glycerol-3-phosphate dehydrogenase [NAD(+)] to synthesize sn-glycerol 3-phosphate. Second, the mitochondrial outer membrane enzyme glycerol-3-phosphate acyltransferase esterifies an acyl-group to the sn-1 position of sn-glycerol 3-phosphate to form 1-acyl-sn-glycerol 3-phosphate (lysophosphatidic acid or LPA). Third, the enzyme 1-acyl-sn-glycerol-3-phosphate acyltransferase converts LPA into phosphatidic acid (PA or 1,2-diacyl-sn-glycerol 3-phosphate) by esterifying an acyl-group to the sn-2 position of the glycerol backbone. PA is then transferred to the inner mitochondrial membrane to continue cardiolipin synthesis. Fourth, magnesium-dependent phosphatidate cytidylyltransferase catalyzes the conversion of PA into CDP-diacylglycerol. Fifth, CDP-diacylglycerol--glycerol-3-phosphate 3-phosphatidyltransferase synthesizes phosphatidylglycerophosphate (PGP). Sixth, phosphatidylglycerophosphatase and protein-tyrosine phosphatase dephosphorylates PGP to form phosphatidylglycerol (PG). Last, cardiolipin synthase catalyzes the synthesis of cardiolipin by transferring a phosphatidyl group from a second CDP-diacylglycerol to PG. It requires a divalent metal cation cofactor.

Reactions among these elements:
1. Dihydroxyacetone phosphate + NADH => Glycerol 3-phosphate + NAD; catalyst: Glycerol-3-phosphate dehydrogenase [NAD(+)], cytoplasmic (Gpd1)
2. CDP-DG(14:0/18:1(9Z)) + Glycerol 3-phosphate => PGP(14:0/18:1(9Z)) + Cytidine monophosphate; catalyst: CDP-diacylglycerol--glycerol-3-phosphate 3-phosphatidyltransferase, mitochondrial
3. Tetradecanoyl-CoA  + Glycerol 3-phosphate => Coenzyme A + LysoPA(14:0/0:0); catalyst: Glycerol-3-phosphate acyltransferase (Gpam), glycerol-3-phosphate acyltransferase
4. LysoPA(14:0/0:0) + Oleoyl-CoA => Coenzyme A + PA(14:0/18:1(9Z)); catalyst: 1-Acyl-sn-glycerol-3-phosphate acyltransferase epsilon

Proteins:
Glycerol-3-phosphate dehydrogenase [NAD(+)], cytoplasmic (Gpd1, P13707); Glycerol-3-phosphate dehydrogenase [NAD(+)], cytoplasmic (Gpd1, Q5DTS5); 1-Acyl-sn-glycerol-3-phosphate acyltransferase epsilon (Agpat5, Q9D1E8); 1-acyl-sn-glycerol-3-phosphate acyltransferase epsilon (Agpat5, Q8CGN6); Phosphatidate cytidylyltransferase 2 (Cds2, Q99L43); Phosphatidate cytidylyltransferase 2 (Cds2, Q6NSU1); CDP-diacylglycerol--glycerol-3-phosphate 3-phosphatidyltransferase, mitochondrial (Pgs1, Q8BHF7); CDP-diacylglycerol--glycerol-3-phosphate 3-phosphatidyltransferase, mitochondrial (Pgs1, Q8R4R7); Phosphatidylglycerophosphatase and protein-tyrosine phosphatase 1 (Ptpmt1, Q66GT5); Phosphatidylglycerophosphatase and protein-tyrosine phosphatase 1 (Ptpmt1, Q9D622); Glycerol-3-phosphate acyltransferase; Cardiolipin synthase

Genes in the diagram:
Gpam, Crls1

Metabolites:
CDP-DG(14:0/18:1(9Z)); Coenzyme A; Cytidine monophosphate; Cytidine triphosphate; Dihydroxyacetone phosphate; Glycerol 3-phosphate; Hydrogen Ion; LysoPA(14:0/0:0); NAD; NADH; Oleoyl-CoA; PA(14:0/18:1(9Z)); PG(16:0/16:0); PGP(14:0/18:1(9Z)); Phosphate; Pyrophosphate; Tetradecanoyl-CoA ; Water

References:
PMID 3027100, PMID 3755721, PMID 3015943, PMID 1721057, PMID 16682971, PMID 16141072